A KEGG organism pathway
Organism: Gordonia sihwensis (Prokaryotes > Bacteria > Actinomycetota > Gordonia) (part 1 of 3)
Derived from the reference map by orthology, which does not show that the pathway is active here.

[Reaction sequence 1]
Step 1: Pyruvate <=> (S)-2-Acetolactate. (S)-2-Acetolactate + CO2 <=> 2 Pyruvate (R00226, EC 2.2.1.6). Catalysed by acetolactate synthase I/II/III large subunit: P5P27_13415; acetolactate synthase I/III small subunit: ilvN (P5P27_13410).
Step 2: (S)-2-Acetolactate <=> 3-Hydroxy-3-methyl-2-oxobutanoic acid (R05071, EC 1.1.1.86). Catalysed by ketol-acid reductoisomerase: ilvC (P5P27_13405).
Step 3: 3-Hydroxy-3-methyl-2-oxobutanoic acid <=> (R)-2,3-Dihydroxy-3-methylbutanoate. (R)-2,3-Dihydroxy-3-methylbutanoate + NADP+ <=> 3-Hydroxy-3-methyl-2-oxobutanoic acid + NADPH + H+ (R04440, EC 1.1.1.86). Catalysed by ketol-acid reductoisomerase: ilvC.
  Alternative to steps 2-3: (S)-2-Acetolactate => (R)-2,3-Dihydroxy-3-methylbutanoate. (R)-2,3-Dihydroxy-3-methylbutanoate + NADP+ <=> (S)-2-Acetolactate + NADPH + H+ (R04439, EC 1.1.1.86). Catalysed by ketol-acid reductoisomerase: ilvC.
Step 4: (R)-2,3-Dihydroxy-3-methylbutanoate <=> 3-Methyl-2-oxobutanoic acid. (R)-2,3-Dihydroxy-3-methylbutanoate <=> 3-Methyl-2-oxobutanoic acid + H2O (R04441, EC 4.2.1.9). Catalysed by dihydroxy-acid dehydratase: ilvD (P5P27_13430).
Step 5: 3-Methyl-2-oxobutanoic acid <=> L-Valine. L-Valine + 2-Oxoglutarate <=> 3-Methyl-2-oxobutanoic acid + L-Glutamate (R01214, EC 2.6.1.42). Catalysed by branched-chain amino acid aminotransferase: P5P27_11545.
Step 6: New starting compound: 2-Oxobutanoate <=> (S)-2-Aceto-2-hydroxybutanoate. Pyruvate + 2-Oxobutanoate <=> (S)-2-Aceto-2-hydroxybutanoate + CO2 (R08648, EC 2.2.1.6). Catalysed by acetolactate synthase I/II/III large subunit: P5P27_13415; acetolactate synthase I/III small subunit: ilvN.
Step 7: (S)-2-Aceto-2-hydroxybutanoate <=> (R)-3-Hydroxy-3-methyl-2-oxopentanoate (R05069, EC 1.1.1.86). Catalysed by ketol-acid reductoisomerase: ilvC.
Step 8: (R)-3-Hydroxy-3-methyl-2-oxopentanoate <=> (R)-2,3-Dihydroxy-3-methylpentanoate. (R)-2,3-Dihydroxy-3-methylpentanoate + NADP+ <=> (R)-3-Hydroxy-3-methyl-2-oxopentanoate + NADPH + H+ (R05068, EC 1.1.1.86). Catalysed by ketol-acid reductoisomerase: ilvC.
Step 9: (R)-2,3-Dihydroxy-3-methylpentanoate <=> (S)-3-Methyl-2-oxopentanoic acid. (R)-2,3-Dihydroxy-3-methylpentanoate <=> (S)-3-Methyl-2-oxopentanoic acid + H2O (R05070, EC 4.2.1.9). Catalysed by dihydroxy-acid dehydratase: ilvD.
Step 10: (S)-3-Methyl-2-oxopentanoic acid <=> L-Isoleucine. L-Isoleucine + 2-Oxoglutarate <=> (S)-3-Methyl-2-oxopentanoic acid + L-Glutamate (R02199, EC 2.6.1.42). Catalysed by branched-chain amino acid aminotransferase: P5P27_11545.

[Reaction sequence 2]
Step 1: 5-Phospho-alpha-D-ribose 1-diphosphate <=> 1-(5-Phospho-D-ribosyl)-ATP. 1-(5-Phospho-D-ribosyl)-ATP + Diphosphate <=> ATP + 5-Phospho-alpha-D-ribose 1-diphosphate (R01071, EC 2.4.2.17). Catalysed by ATP phosphoribosyltransferase: hisG (P5P27_09390).
Step 2: 1-(5-Phospho-D-ribosyl)-ATP <=> Phosphoribosyl-AMP. 1-(5-Phospho-D-ribosyl)-ATP + H2O <=> Phosphoribosyl-AMP + Diphosphate (R04035, EC 3.6.1.31). Catalysed by phosphoribosyl-ATP pyrophosphohydrolase: P5P27_09385.
Step 3: Phosphoribosyl-AMP <=> 5-(5-Phospho-D-ribosylaminoformimino)-1-(5-phosphoribosyl)-imidazole-4-carboxamide. Phosphoribosyl-AMP + H2O <=> 5-(5-Phospho-D-ribosylaminoformimino)-1-(5-phosphoribosyl)-imidazole-4-carboxamide (R04037, EC 3.5.4.19). Catalysed by phosphoribosyl-AMP cyclohydrolase: hisI (P5P27_11000).
Step 4: 5-(5-Phospho-D-ribosylaminoformimino)-1-(5-phosphoribosyl)-imidazole-4-carboxamide <=> N-(5'-Phospho-D-1'-ribulosylformimino)-5-amino-1-(5''-phospho-D-ribosyl)-4-imidazolecarboxamide (R04640, EC 5.3.1.16). Catalysed by phosphoribosyl isomerase A: priA (P5P27_11015).
Step 5: N-(5'-Phospho-D-1'-ribulosylformimino)-5-amino-1-(5''-phospho-D-ribosyl)-4-imidazolecarboxamide <=> D-erythro-1-(Imidazol-4-yl)glycerol 3-phosphate. N-(5'-Phospho-D-1'-ribulosylformimino)-5-amino-1-(5''-phospho-D-ribosyl)-4-imidazolecarboxamide + L-Glutamine <=> D-erythro-1-(Imidazol-4-yl)glycerol 3-phosphate + 1-(5'-Phosphoribosyl)-5-amino-4-imidazolecarboxamide + L-Glutamate (R04558, EC 4.3.2.10). Catalysed by imidazole glycerol-phosphate synthase subunit HisF: hisF (P5P27_11005); imidazole glycerol-phosphate synthase subunit HisH: hisH (P5P27_11025).
Step 6: D-erythro-1-(Imidazol-4-yl)glycerol 3-phosphate <=> 3-(Imidazol-4-yl)-2-oxopropyl phosphate. D-erythro-1-(Imidazol-4-yl)glycerol 3-phosphate <=> 3-(Imidazol-4-yl)-2-oxopropyl phosphate + H2O (R03457, EC 4.2.1.19). Catalysed by imidazoleglycerol-phosphate dehydratase: hisB (P5P27_11030).
Step 7: 3-(Imidazol-4-yl)-2-oxopropyl phosphate <=> L-Histidinol phosphate. L-Histidinol phosphate + 2-Oxoglutarate <=> 3-(Imidazol-4-yl)-2-oxopropyl phosphate + L-Glutamate (R03243, EC 2.6.1.9). Catalysed by histidinol-phosphate aminotransferase: hisC (P5P27_00335), P5P27_11035, cobC (P5P27_11735).
Step 8: L-Histidinol phosphate <=> L-Histidinol. L-Histidinol phosphate + H2O <=> L-Histidinol + Orthophosphate (R03013, EC 3.1.3.15). Catalysed by histidinol-phosphatase: hisN (P5P27_14370).
Step 9: L-Histidinol <=> L-Histidinal. L-Histidinol + NAD+ <=> L-Histidinal + NADH + H+ (R03012, EC 1.1.1.23). Catalysed by histidinol dehydrogenase: hisD (P5P27_11040).
Step 10: L-Histidinal <=> L-Histidine. L-Histidinal + H2O + NAD+ <=> L-Histidine + NADH + H+ (R01163, EC 1.1.1.23). Catalysed by histidinol dehydrogenase: hisD.

[Reaction sequence 3]
Step 1: L-Glutamyl-tRNA(Glu) <=> (S)-4-Amino-5-oxopentanoate. L-Glutamyl-tRNA(Glu) + NADPH + H+ <=> (S)-4-Amino-5-oxopentanoate + tRNA(Glu) + NADP+ (R04109, EC 1.2.1.70). Catalysed by glutamyl-tRNA reductase: P5P27_01590.
Step 2: (S)-4-Amino-5-oxopentanoate <=> 5-Aminolevulinate. 5-Aminolevulinate <=> (S)-4-Amino-5-oxopentanoate (R02272, EC 5.4.3.8). Catalysed by glutamate-1-semialdehyde 2,1-aminomutase: hemL (P5P27_01630).
Step 3: 5-Aminolevulinate <=> Porphobilinogen. 2 5-Aminolevulinate <=> Porphobilinogen + 2 H2O (R00036, EC 4.2.1.24). Catalysed by porphobilinogen synthase: hemB (P5P27_01605).
Step 4: Porphobilinogen <=> Hydroxymethylbilane. 4 Porphobilinogen + H2O <=> Hydroxymethylbilane + 4 Ammonia (R00084, EC 2.5.1.61). Catalysed by hydroxymethylbilane synthase: hemC (P5P27_01595).
Step 5: Hydroxymethylbilane <=> Uroporphyrinogen III. Hydroxymethylbilane <=> Uroporphyrinogen III + H2O (R03165, EC 4.2.1.75). Catalysed by uroporphyrinogen-III synthase: P5P27_07110; uroporphyrinogen III methyltransferase / synthase: P5P27_01600.
Step 6: Uroporphyrinogen III <=> Precorrin 2. 2 S-Adenosyl-L-methionine + Uroporphyrinogen III <=> 2 S-Adenosyl-L-homocysteine + Precorrin 2 (R03194, EC 2.1.1.107). Catalysed by uroporphyrin-III C-methyltransferase / precorrin-2 dehydrogenase / sirohydrochlorin ferrochelatase: cobA (P5P27_07765); uroporphyrinogen III methyltransferase / synthase: P5P27_01600.
Step 7: Precorrin 2 <=> Sirohydrochlorin. Precorrin 2 + NAD+ <=> Sirohydrochlorin + NADH + H+ (R03947, EC 1.3.1.76). Catalysed by uroporphyrin-III C-methyltransferase / precorrin-2 dehydrogenase / sirohydrochlorin ferrochelatase: cobA.
Step 8: Sirohydrochlorin <=> Siroheme. Siroheme + 2 H+ <=> Fe2+ + Sirohydrochlorin (R02864, EC 4.99.1.4). Catalysed by uroporphyrin-III C-methyltransferase / precorrin-2 dehydrogenase / sirohydrochlorin ferrochelatase: cobA.

[Reaction sequence 4 (genes listed for only part of it)]
Step 1: Phosphoenolpyruvate + D-Erythrose 4-phosphate <=> 2-Dehydro-3-deoxy-D-arabino-heptonate 7-phosphate. Phosphoenolpyruvate + D-Erythrose 4-phosphate + H2O <=> 2-Dehydro-3-deoxy-D-arabino-heptonate 7-phosphate + Orthophosphate (R01826, EC 2.5.1.54). Catalysed by 3-deoxy-7-phosphoheptulonate synthase: P5P27_04205, P5P27_11370.
Step 2: 2-Dehydro-3-deoxy-D-arabino-heptonate 7-phosphate <=> 3-Dehydroquinate. 2-Dehydro-3-deoxy-D-arabino-heptonate 7-phosphate <=> 3-Dehydroquinate + Orthophosphate (R03083, EC 4.2.3.4). Catalysed by 3-dehydroquinate synthase: aroB (P5P27_08815).
Step 3: 3-Dehydroquinate <=> 3-Dehydroshikimate. 3-Dehydroquinate <=> 3-Dehydroshikimate + H2O (R03084, EC 4.2.1.10). Catalysed by 3-dehydroquinate dehydratase II: aroQ (P5P27_20150).
Step 4: 3-Dehydroshikimate <=> Shikimate. Reaction R02413. No gene is listed for this step.
Step 5: Shikimate <=> Shikimate 3-phosphate. ATP + Shikimate <=> ADP + Shikimate 3-phosphate (R02412, EC 2.7.1.71). Catalysed by shikimate kinase: P5P27_08810.
Step 6: Shikimate 3-phosphate <=> 5-O-(1-Carboxyvinyl)-3-phosphoshikimate. Phosphoenolpyruvate + Shikimate 3-phosphate <=> Orthophosphate + 5-O-(1-Carboxyvinyl)-3-phosphoshikimate (R03460, EC 2.5.1.19). Catalysed by 3-phosphoshikimate 1-carboxyvinyltransferase: aroA (P5P27_14695).
Step 7: 5-O-(1-Carboxyvinyl)-3-phosphoshikimate <=> Chorismate. 5-O-(1-Carboxyvinyl)-3-phosphoshikimate <=> Chorismate + Orthophosphate (R01714, EC 4.2.3.5). Catalysed by chorismate synthase: aroC (P5P27_08805).

[Reaction sequence 5]
Step 1: L-Aspartate <=> 4-Phospho-L-aspartate. ATP + L-Aspartate <=> ADP + 4-Phospho-L-aspartate (R00480, EC 2.7.2.4). Catalysed by aspartate kinase: P5P27_17905.
Step 2: 4-Phospho-L-aspartate <=> L-Aspartate 4-semialdehyde. L-Aspartate 4-semialdehyde + Orthophosphate + NADP+ <=> 4-Phospho-L-aspartate + NADPH + H+ (R02291, EC 1.2.1.11). Catalysed by aspartate-semialdehyde dehydrogenase: P5P27_17900.
Step 3: L-Aspartate 4-semialdehyde <=> L-Homoserine. L-Homoserine + NAD+ <=> L-Aspartate 4-semialdehyde + NADH + H+ (R01773, EC 1.1.1.3). Catalysed by homoserine dehydrogenase: P5P27_05805. Alternatively: L-Homoserine + NADP+ <=> L-Aspartate 4-semialdehyde + NADPH + H+ (R01775, EC 1.1.1.3). Catalysed by homoserine dehydrogenase: P5P27_05805.
Step 4: L-Homoserine <=> O-Phospho-L-homoserine. ATP + L-Homoserine <=> ADP + O-Phospho-L-homoserine (R01771, EC 2.7.1.39). Catalysed by homoserine kinase: thrB (P5P27_05815).
Step 5: O-Phospho-L-homoserine <=> L-Threonine. O-Phospho-L-homoserine + H2O <=> L-Threonine + Orthophosphate (R01466, EC 4.2.3.1). Catalysed by threonine synthase: thrC (P5P27_05810).

[Reaction sequence 6 (genes listed for only part of it)]
Step 1: Geranylgeranyl diphosphate <=> Prephytoene diphosphate. 2 Geranylgeranyl diphosphate <=> Diphosphate + Prephytoene diphosphate (R02065, EC 2.5.1.32). Catalysed by 15-cis-phytoene synthase: P5P27_11355.
Step 2: Prephytoene diphosphate <=> 15-cis-Phytoene. Prephytoene diphosphate <=> Diphosphate + 15-cis-Phytoene (R04218, EC 2.5.1.32). Catalysed by 15-cis-phytoene synthase: P5P27_11355.
Step 3: 15-cis-Phytoene <=> 15,9'-dicis-Phytofluene. Reaction R09653. No gene is listed for this step.
Step 4: 15,9'-dicis-Phytofluene <=> 9,15,9'-tricis-zeta-Carotene. Reaction R09654. No gene is listed for this step.
Step 5: 9,15,9'-tricis-zeta-Carotene <=> 9,9'-dicis-zeta-Carotene. Reaction R09655. No gene is listed for this step.
Step 6: 9,9'-dicis-zeta-Carotene <=> 7,9,9'-tricis-Neurosporene. Reaction R09656. No gene is listed for this step.
Step 7: 7,9,9'-tricis-Neurosporene <=> 7,9,7',9'-tetracis-Lycopene. Reaction R09658. No gene is listed for this step.
Step 8: 7,9,7',9'-tetracis-Lycopene <=> Lycopene. Reaction R07512. No gene is listed for this step.
Step 9: From the product of step 2: 15-cis-Phytoene <=> all-trans-Phytofluene. 15-cis-Phytoene + Acceptor <=> all-trans-Phytofluene + Reduced acceptor (R09692, EC 1.3.99.28, 1.3.99.29, 1.3.99.31). Catalysed by phytoene desaturase: crtI (P5P27_11345).
Step 10: all-trans-Phytofluene <=> all-trans-zeta-Carotene. all-trans-Phytofluene + Acceptor <=> all-trans-zeta-Carotene + Reduced acceptor (R04787, EC 1.3.99.28, 1.3.99.29, 1.3.99.31). Catalysed by phytoene desaturase: crtI.
Step 11: all-trans-zeta-Carotene <=> all-trans-Neurosporene. all-trans-zeta-Carotene + Reduced acceptor + Oxygen <=> all-trans-Neurosporene + 2 H2O + Acceptor (R04798, EC 1.3.99.26, 1.3.99.28, 1.3.99.31). Catalysed by phytoene desaturase: crtI.
Step 12: all-trans-Neurosporene <=> Lycopene. all-trans-Neurosporene + Reduced acceptor + Oxygen <=> Lycopene + Acceptor + 2 H2O (R04800, EC 1.3.99.26, 1.3.99.31). Catalysed by phytoene desaturase: crtI.

[Reaction sequence 7]
Step 1: 3-Methyl-2-oxobutanoic acid + Acetyl-CoA <=> alpha-Isopropylmalate. alpha-Isopropylmalate + CoA <=> Acetyl-CoA + 3-Methyl-2-oxobutanoic acid + H2O (R01213, EC 2.3.3.13). Catalysed by 2-isopropylmalate synthase: P5P27_10325, leuA (P5P27_17930).
Step 2: alpha-Isopropylmalate <=> (2R,3S)-3-Isopropylmalate. alpha-Isopropylmalate <=> 2-Isopropylmaleate + H2O (R03968, EC 4.2.1.33). Catalysed by 3-isopropylmalate/(R)-2-methylmalate dehydratase large subunit: leuC (P5P27_13305); 3-isopropylmalate/(R)-2-methylmalate dehydratase small subunit: leuD (P5P27_13300). Then: (2R,3S)-3-Isopropylmalate <=> 2-Isopropylmaleate + H2O (R04001, EC 4.2.1.33). Catalysed by 3-isopropylmalate/(R)-2-methylmalate dehydratase large subunit: leuC; 3-isopropylmalate/(R)-2-methylmalate dehydratase small subunit: leuD.
Step 3: (2R,3S)-3-Isopropylmalate => 4-Methyl-2-oxopentanoate. (2R,3S)-3-Isopropylmalate + NAD+ <=> (2S)-2-Isopropyl-3-oxosuccinate + NADH + H+ (R04426, EC 1.1.1.85). Catalysed by 3-isopropylmalate dehydrogenase: P5P27_10920, P5P27_13380. Then: 4-Methyl-2-oxopentanoate + CO2 <=> (2S)-2-Isopropyl-3-oxosuccinate (R01652). Non-enzymatic.

[Reaction sequence 8]
Step 1: D-Glucose 1-phosphate <=> dTDP-glucose. dTTP + D-Glucose 1-phosphate <=> Diphosphate + dTDP-glucose (R02328, EC 2.7.7.24). Catalysed by glucose-1-phosphate thymidylyltransferase: rfbA (P5P27_17265).
Step 2: dTDP-glucose <=> dTDP-4-oxo-6-deoxy-D-glucose. dTDP-glucose <=> dTDP-4-oxo-6-deoxy-D-glucose + H2O (R06513, EC 4.2.1.46). Catalysed by dTDP-glucose 4,6-dehydratase: rfbB (P5P27_17270).
Step 3: dTDP-4-oxo-6-deoxy-D-glucose <=> dTDP-4-dehydro-beta-L-rhamnose (R06514, EC 5.1.3.13). Catalysed by dTDP-4-dehydrorhamnose 3,5-epimerase: P5P27_17260.
Step 4: dTDP-4-dehydro-beta-L-rhamnose <=> dTDP-L-rhamnose. dTDP-L-rhamnose + NADP+ <=> dTDP-4-dehydro-beta-L-rhamnose + NADPH + H+ (R02777, EC 1.1.1.133). Catalysed by dTDP-4-dehydrorhamnose reductase: rfbD (P5P27_05605).

[Reaction sequence 9]
Step 1: L-Serine <=> O-Acetyl-L-serine. L-Serine + Acetyl-CoA <=> O-Acetyl-L-serine + CoA (R00586, EC 2.3.1.30). Catalysed by serine O-acetyltransferase: cysE (P5P27_04920).
Step 2: O-Acetyl-L-serine + Hydrogen sulfide <=> L-Cysteine. O-Acetyl-L-serine + Hydrogen sulfide <=> L-Cysteine + Acetate (R00897, EC 2.5.1.47). Catalysed by cysteine synthase: P5P27_01675, cysK (P5P27_04925).

[Reaction sequence 10 (genes listed for only part of it)]
Step 1: L-Glutamate <=> L-Glutamyl-tRNA(Glu). tRNA(Glu) + L-Glutamate + ATP <=> L-Glutamyl-tRNA(Glu) + Diphosphate + AMP (R05578, EC 6.1.1.17). Catalysed by glutamyl-tRNA synthetase: gltX (P5P27_13350), gluQRS (P5P27_18120).
Step 2: L-Glutamyl-tRNA(Glu) <=> (S)-4-Amino-5-oxopentanoate. Reaction R04109 (P5P27_01590), as in step 1 of reaction sequence 3.
Step 3: (S)-4-Amino-5-oxopentanoate <=> 5-Aminolevulinate. Reaction R02272 (hemL), as in step 2 of reaction sequence 3.
Step 4: 5-Aminolevulinate <=> Porphobilinogen. Reaction R00036 (hemB), as in step 3 of reaction sequence 3.
Step 5: Porphobilinogen <=> Hydroxymethylbilane. Reaction R00084 (hemC), as in step 4 of reaction sequence 3.
Step 6: Hydroxymethylbilane <=> Uroporphyrinogen III. Reaction R03165 (P5P27_07110, P5P27_01600), as in step 5 of reaction sequence 3.
Step 7: Uroporphyrinogen III <=> Coproporphyrinogen III. Uroporphyrinogen III <=> Coproporphyrinogen III + 4 CO2 (R03197, EC 4.1.1.37). Catalysed by uroporphyrinogen decarboxylase: hemE (P5P27_08475).
Step 8: Coproporphyrinogen III <=> Protoporphyrinogen IX. Reaction R03220 or R06895. No gene is listed for this step.
Step 9: Protoporphyrinogen IX <=> Protoporphyrin. Protoporphyrinogen IX + 3 Oxygen <=> Protoporphyrin + 3 Hydrogen peroxide (R03222, EC 1.3.3.4). Catalysed by protoporphyrinogen/coproporphyrinogen III oxidase: hemG (P5P27_08480).
Step 10: Protoporphyrin <=> Heme. Protoporphyrin + Fe2+ <=> Heme + 2 H+ (R00310, EC 4.98.1.1). Catalysed by protoporphyrin/coproporphyrin ferrochelatase: P5P27_09235.

[Reaction sequence 11 (genes listed for only part of it)]
Step 1: GTP <=> 2,5-Diamino-6-(5-phospho-D-ribosylamino)pyrimidin-4(3H)-one. GTP + 4 H2O <=> Formate + 2,5-Diamino-6-(5-phospho-D-ribosylamino)pyrimidin-4(3H)-one + 2 Orthophosphate (R00425, EC 3.5.4.25). Catalysed by 3,4-dihydroxy 2-butanone 4-phosphate synthase / GTP cyclohydrolase II: P5P27_08935.
Step 2: 2,5-Diamino-6-(5-phospho-D-ribosylamino)pyrimidin-4(3H)-one <=> 5-Amino-6-(5'-phosphoribosylamino)uracil. 2,5-Diamino-6-(5-phospho-D-ribosylamino)pyrimidin-4(3H)-one + H2O <=> 5-Amino-6-(5'-phosphoribosylamino)uracil + Ammonia (R03459, EC 3.5.4.26). Catalysed by diaminohydroxyphosphoribosylaminopyrimidine deaminase / 5-amino-6-(5-phosphoribosylamino)uracil reductase: ribD (P5P27_08925).
Step 3: 5-Amino-6-(5'-phosphoribosylamino)uracil <=> 5-Amino-6-(5'-phospho-D-ribitylamino)uracil. 5-Amino-6-(5'-phospho-D-ribitylamino)uracil + NADP+ <=> 5-Amino-6-(5'-phosphoribosylamino)uracil + NADPH + H+ (R03458, EC 1.1.1.193). Catalysed by diaminohydroxyphosphoribosylaminopyrimidine deaminase / 5-amino-6-(5-phosphoribosylamino)uracil reductase: ribD.
Step 4: 5-Amino-6-(5'-phospho-D-ribitylamino)uracil <=> 5-Amino-6-(1-D-ribitylamino)uracil. Reaction R07280. No gene is listed for this step.
Step 5: New starting compound: D-Ribulose 5-phosphate <=> L-3,4-Dihydroxybutan-2-one 4-phosphate. D-Ribulose 5-phosphate <=> L-3,4-Dihydroxybutan-2-one 4-phosphate + Formate (R07281, EC 4.1.99.12). Catalysed by 3,4-dihydroxy 2-butanone 4-phosphate synthase / GTP cyclohydrolase II: P5P27_08935.
Step 6: 5-Amino-6-(1-D-ribitylamino)uracil + L-3,4-Dihydroxybutan-2-one 4-phosphate <=> 6,7-Dimethyl-8-(D-ribityl)lumazine. 5-Amino-6-(1-D-ribitylamino)uracil + L-3,4-Dihydroxybutan-2-one 4-phosphate <=> 6,7-Dimethyl-8-(D-ribityl)lumazine + 2 H2O + Orthophosphate (R04457, EC 2.5.1.78). Catalysed by 6,7-dimethyl-8-ribityllumazine synthase: ribH (P5P27_08940).
Step 7: 6,7-Dimethyl-8-(D-ribityl)lumazine <=> Riboflavin. 2 6,7-Dimethyl-8-(D-ribityl)lumazine <=> Riboflavin + 5-Amino-6-(1-D-ribitylamino)uracil (R00066, EC 2.5.1.9). Catalysed by riboflavin synthase: P5P27_08930.
Step 8: Riboflavin <=> FMN. ATP + Riboflavin <=> ADP + FMN (R00549, EC 2.7.1.26). Catalysed by riboflavin kinase / FMN adenylyltransferase: P5P27_07865.
Step 9: FMN <=> FAD. ATP + FMN <=> Diphosphate + FAD (R00161, EC 2.7.7.2). Catalysed by riboflavin kinase / FMN adenylyltransferase: P5P27_07865.

[Reaction sequence 12 (genes listed for only part of it)]
Step 1: Chorismate <=> Isochorismate (R01717, EC 5.4.4.2). Catalysed by isochorismate synthase: P5P27_16515.
Step 2: Isochorismate <=> 2-Succinyl-5-enolpyruvyl-6-hydroxy-3-cyclohexene-1-carboxylate. Isochorismate + 2-Oxoglutarate <=> 2-Succinyl-5-enolpyruvyl-6-hydroxy-3-cyclohexene-1-carboxylate + CO2 (R08165, EC 2.2.1.9). Catalysed by 2-succinyl-5-enolpyruvyl-6-hydroxy-3-cyclohexene-1-carboxylate synthase: menD (P5P27_01785).
Step 3: 2-Succinyl-5-enolpyruvyl-6-hydroxy-3-cyclohexene-1-carboxylate <=> (1R,6R)-6-Hydroxy-2-succinylcyclohexa-2,4-diene-1-carboxylate. Reaction R08166. No gene is listed for this step.
Step 4: (1R,6R)-6-Hydroxy-2-succinylcyclohexa-2,4-diene-1-carboxylate <=> 2-Succinylbenzoate. 2-Succinylbenzoate + H2O <=> (1R,6R)-6-Hydroxy-2-succinylcyclohexa-2,4-diene-1-carboxylate (R04031, EC 4.2.1.113). Catalysed by o-succinylbenzoate synthase: P5P27_15360.
Step 5: 2-Succinylbenzoate <=> 2-Succinylbenzoyl-CoA. ATP + 2-Succinylbenzoate + CoA <=> AMP + Diphosphate + 2-Succinylbenzoyl-CoA (R04030, EC 6.2.1.26). Catalysed by o-succinylbenzoate---CoA ligase: menE (P5P27_01710).
Step 6: 2-Succinylbenzoyl-CoA <=> 1,4-Dihydroxy-2-naphthoyl-CoA. 2-Succinylbenzoyl-CoA <=> 1,4-Dihydroxy-2-naphthoyl-CoA + H2O (R07263, EC 4.1.3.36). Catalysed by naphthoate synthase: P5P27_01745.
Step 7: 1,4-Dihydroxy-2-naphthoyl-CoA <=> 1,4-Dihydroxy-2-naphthoate. 1,4-Dihydroxy-2-naphthoyl-CoA + H2O <=> 1,4-Dihydroxy-2-naphthoate + CoA (R07262, EC 3.1.2.28). Catalysed by 1,4-dihydroxy-2-naphthoyl-CoA hydrolase: P5P27_00220, P5P27_10180.
Step 8: 1,4-Dihydroxy-2-naphthoate + all-trans-Polyprenyl diphosphate <=> Demethylmenaquinol. all-trans-Polyprenyl diphosphate + 1,4-Dihydroxy-2-naphthoate <=> Demethylmenaquinol + Diphosphate + CO2 (R10757, EC 2.5.1.74). Catalysed by 1,4-dihydroxy-2-naphthoate polyprenyltransferase: P5P27_01700.
Step 9: Demethylmenaquinol <=> Menaquinol. Demethylmenaquinol + S-Adenosyl-L-methionine <=> Menaquinol + S-Adenosyl-L-homocysteine (R09736, EC 2.1.1.163). Catalysed by demethylmenaquinone methyltransferase / 2-methoxy-6-polyprenyl-1,4-benzoquinol methylase: P5P27_01795.

[Reaction sequence 13 (genes listed for only part of it)]
Step 1: D-Glyceraldehyde 3-phosphate + Pyruvate <=> 1-Deoxy-D-xylulose 5-phosphate. Pyruvate + D-Glyceraldehyde 3-phosphate <=> 1-Deoxy-D-xylulose 5-phosphate + CO2 (R05636, EC 2.2.1.7). Catalysed by 1-deoxy-D-xylulose-5-phosphate synthase: dxs (P5P27_08460).
Step 2: 1-Deoxy-D-xylulose 5-phosphate <=> 2-C-Methyl-D-erythritol 4-phosphate. 2-C-Methyl-D-erythritol 4-phosphate + NADP+ <=> 1-Deoxy-D-xylulose 5-phosphate + NADPH + H+ (R05688, EC 1.1.1.267). Catalysed by 1-deoxy-D-xylulose-5-phosphate reductoisomerase: dxr (P5P27_07660).
Step 3: 2-C-Methyl-D-erythritol 4-phosphate <=> 4-(Cytidine 5'-diphospho)-2-C-methyl-D-erythritol. 2-C-Methyl-D-erythritol 4-phosphate + CTP <=> 4-(Cytidine 5'-diphospho)-2-C-methyl-D-erythritol + Diphosphate (R05633, EC 2.7.7.60). Catalysed by 2-C-methyl-D-erythritol 4-phosphate cytidylyltransferase: ispD (P5P27_01430).
Step 4: 4-(Cytidine 5'-diphospho)-2-C-methyl-D-erythritol <=> 2-Phospho-4-(cytidine 5'-diphospho)-2-C-methyl-D-erythritol. 4-(Cytidine 5'-diphospho)-2-C-methyl-D-erythritol + ATP <=> 2-Phospho-4-(cytidine 5'-diphospho)-2-C-methyl-D-erythritol + ADP (R05634, EC 2.7.1.148). Catalysed by 4-diphosphocytidyl-2-C-methyl-D-erythritol kinase: P5P27_03490.
Step 5: 2-Phospho-4-(cytidine 5'-diphospho)-2-C-methyl-D-erythritol <=> 2-C-Methyl-D-erythritol 2,4-cyclodiphosphate. 2-Phospho-4-(cytidine 5'-diphospho)-2-C-methyl-D-erythritol <=> 2-C-Methyl-D-erythritol 2,4-cyclodiphosphate + CMP (R05637, EC 4.6.1.12). Catalysed by 2-C-methyl-D-erythritol 2,4-cyclodiphosphate synthase: ispF (P5P27_01435).
Step 6: 2-C-Methyl-D-erythritol 2,4-cyclodiphosphate <=> 1-Hydroxy-2-methyl-2-butenyl 4-diphosphate. 2-C-Methyl-D-erythritol 2,4-cyclodiphosphate + 2 Reduced ferredoxin <=> 1-Hydroxy-2-methyl-2-butenyl 4-diphosphate + H2O + 2 Oxidized ferredoxin (R08689, EC 1.17.7.1). Catalysed by (E)-4-hydroxy-3-methylbut-2-enyl-diphosphate synthase: ispG (P5P27_07675). Alternatively: 1-Hydroxy-2-methyl-2-butenyl 4-diphosphate + H2O + Oxidized flavodoxin <=> 2-C-Methyl-D-erythritol 2,4-cyclodiphosphate + Reduced flavodoxin (R10859, EC 1.17.7.3). Catalysed by (E)-4-hydroxy-3-methylbut-2-enyl-diphosphate synthase: ispG.
Step 7: 1-Hydroxy-2-methyl-2-butenyl 4-diphosphate <=> Isopentenyl diphosphate. 1-Hydroxy-2-methyl-2-butenyl 4-diphosphate + 2 Reduced ferredoxin + 2 H+ <=> Isopentenyl diphosphate + 2 Oxidized ferredoxin + H2O (R05884, EC 1.17.7.4). Catalysed by 4-hydroxy-3-methylbut-2-en-1-yl diphosphate reductase: P5P27_04330.
Step 8: Isopentenyl diphosphate <=> Dimethylallyl diphosphate. Reaction R01123. No gene is listed for this step.

[Reaction sequence 14 (genes listed for only part of it)]
Step 1: L-Aspartate <=> 4-Phospho-L-aspartate. Reaction R00480 (P5P27_17905), as in step 1 of reaction sequence 5.
Step 2: 4-Phospho-L-aspartate <=> L-Aspartate 4-semialdehyde. Reaction R02291 (P5P27_17900), as in step 2 of reaction sequence 5.
Step 3: L-Aspartate 4-semialdehyde <=> (2S,4S)-4-Hydroxy-2,3,4,5-tetrahydrodipicolinate. L-Aspartate 4-semialdehyde + Pyruvate <=> (2S,4S)-4-Hydroxy-2,3,4,5-tetrahydrodipicolinate + H2O (R10147, EC 4.3.3.7). Catalysed by 4-hydroxy-tetrahydrodipicolinate synthase: dapA (P5P27_03765), dapA (P5P27_07970).
Step 4: (2S,4S)-4-Hydroxy-2,3,4,5-tetrahydrodipicolinate <=> 2,3,4,5-Tetrahydrodipicolinate. 2,3,4,5-Tetrahydrodipicolinate + NAD+ + H2O <=> (2S,4S)-4-Hydroxy-2,3,4,5-tetrahydrodipicolinate + NADH + H+ (R04198, EC 1.17.1.8). Catalysed by 4-hydroxy-tetrahydrodipicolinate reductase: dapB (P5P27_07895). Alternatively: 2,3,4,5-Tetrahydrodipicolinate + NADP+ + H2O <=> (2S,4S)-4-Hydroxy-2,3,4,5-tetrahydrodipicolinate + NADPH + H+ (R04199, EC 1.17.1.8). Catalysed by 4-hydroxy-tetrahydrodipicolinate reductase: dapB.
Step 5: 2,3,4,5-Tetrahydrodipicolinate <=> LL-2,6-Diaminoheptanedioate. Reaction R07613. No gene is listed for this step.
Step 6: LL-2,6-Diaminoheptanedioate <=> meso-2,6-Diaminoheptanedioate (R02735, EC 5.1.1.7). Catalysed by diaminopimelate epimerase: dapF (P5P27_08085).
Step 7: meso-2,6-Diaminoheptanedioate <=> L-Lysine. meso-2,6-Diaminoheptanedioate <=> L-Lysine + CO2 (R00451, EC 4.1.1.20). Catalysed by diaminopimelate decarboxylase: lysA (P5P27_05800).

[Reaction sequence 15]
Step 1: Chorismate <=> Anthranilate. Chorismate + Ammonia <=> Anthranilate + Pyruvate + H2O (R00985, EC 4.1.3.27). Catalysed by anthranilate synthase component I: P5P27_10990. Alternatively: Chorismate + L-Glutamine <=> Anthranilate + Pyruvate + L-Glutamate (R00986, EC 4.1.3.27). Catalysed by anthranilate synthase component I: P5P27_10990.
Step 2: Anthranilate <=> N-(5-Phospho-D-ribosyl)anthranilate. N-(5-Phospho-D-ribosyl)anthranilate + Diphosphate <=> Anthranilate + 5-Phospho-alpha-D-ribose 1-diphosphate (R01073, EC 2.4.2.18). Catalysed by anthranilate phosphoribosyltransferase: trpD (P5P27_11460).
Step 3: N-(5-Phospho-D-ribosyl)anthranilate <=> 1-(2-Carboxyphenylamino)-1-deoxy-D-ribulose 5-phosphate (R03509, EC 5.3.1.24). Catalysed by phosphoribosylanthranilate isomerase: P5P27_04000; phosphoribosyl isomerase A: priA.
Step 4: 1-(2-Carboxyphenylamino)-1-deoxy-D-ribulose 5-phosphate <=> Indoleglycerol phosphate. 1-(2-Carboxyphenylamino)-1-deoxy-D-ribulose 5-phosphate <=> Indoleglycerol phosphate + CO2 + H2O (R03508, EC 4.1.1.48). Catalysed by indole-3-glycerol phosphate synthase: trpC (P5P27_10980).
Step 5: Indoleglycerol phosphate <=> L-Tryptophan. L-Serine + Indoleglycerol phosphate <=> L-Tryptophan + D-Glyceraldehyde 3-phosphate + H2O (R02722, EC 4.2.1.20). Catalysed by tryptophan synthase alpha chain: trpA (P5P27_10970); tryptophan synthase beta chain: trpB (P5P27_10975); tryptophan synthase beta chain: P5P27_18930.

[Reaction sequence 16 (genes listed for only part of it)]
Step 1: Acetyl-CoA + Oxaloacetate <=> Citrate. Citrate + CoA <=> Acetyl-CoA + H2O + Oxaloacetate (R00351, EC 2.3.3.1, 2.3.3.5). Catalysed by citrate synthase: P5P27_02835, P5P27_05070, P5P27_05075; 2-methylcitrate synthase: P5P27_05430.
Step 2: Citrate <=> cis-Aconitate. Citrate <=> cis-Aconitate + H2O (R01325, EC 4.2.1.3). Catalysed by aconitate hydratase A / 2-methylisocitrate dehydratase: acnA (P5P27_09195).
Step 3: cis-Aconitate <=> Isocitrate. Isocitrate <=> cis-Aconitate + H2O (R01900, EC 4.2.1.3). Catalysed by aconitate hydratase A / 2-methylisocitrate dehydratase: acnA.
Step 4: Isocitrate <=> Glyoxylate. Isocitrate <=> Succinate + Glyoxylate (R00479, EC 4.1.3.1). Catalysed by isocitrate/methylisocitrate lyase: aceA (P5P27_01105).
Step 5: Acetyl-CoA + Glyoxylate <=> (S)-Malate. (S)-Malate + CoA <=> Acetyl-CoA + H2O + Glyoxylate (R00472, EC 2.3.3.9). Catalysed by malate synthase: P5P27_10215.
Step 6: (S)-Malate <=> Oxaloacetate. Reaction R00342. No gene is listed for this step.

[Reaction sequence 17 (genes listed for only part of it)]
Step 1: Ammonia <=> L-Glutamine. ATP + L-Glutamate + Ammonia <=> ADP + Orthophosphate + L-Glutamine (R00253, EC 6.3.1.2). Catalysed by glutamine synthetase: glnA (P5P27_11625), glnA (P5P27_11685).
Step 2: L-Glutamine <=> Carbamoyl phosphate. 2 ATP + L-Glutamine + HCO3- + H2O <=> 2 ADP + Orthophosphate + L-Glutamate + Carbamoyl phosphate (R00575, EC 6.3.5.5). Catalysed by carbamoyl-phosphate synthase large subunit: carB (P5P27_08865); carbamoyl-phosphate synthase small subunit: carA (P5P27_08860).
Step 3: Carbamoyl phosphate <=> L-Citrulline. Carbamoyl phosphate + L-Ornithine <=> Orthophosphate + L-Citrulline (R01398, EC 2.1.3.3). Catalysed by ornithine carbamoyltransferase: argF (P5P27_10615).
Step 4: L-Citrulline <=> N-(L-Arginino)succinate. ATP + L-Citrulline + L-Aspartate <=> AMP + Diphosphate + N-(L-Arginino)succinate (R01954, EC 6.3.4.5). Catalysed by argininosuccinate synthase: argG (P5P27_18920).
Step 5: N-(L-Arginino)succinate <=> L-Arginine. N-(L-Arginino)succinate <=> Fumarate + L-Arginine (R01086, EC 4.3.2.1). Catalysed by argininosuccinate lyase: argH (P5P27_10605).
Step 6: L-Arginine <=> CO2 + Ammonia. Reaction R13308. No gene is listed for this step.

This pathway is Biosynthesis of secondary metabolites - Gordonia sihwensis.
KEGG pathway gsi01110
Class: Pathway map
